One subsystem of rbc (FBA) (matthiaskoenig/sbmlutils), a genome-scale metabolic model of Homo sapiens: 4 reactions and 7 genes.

1. FAD diphosphatase, EC 3.6.1.18, 3.6.1.9
   FAD + H2O => AMP + FMN + 2 H+  (cytosol)
   Genes: EnpP1_AT1

2. ACP1 FMN, EC 3.1.3.102, 3.1.3.2
   FMN + H2O => Phosphate + Riboflavin  (cytosol)
   Genes: Acp1_AT1 or Acp1_AT3 or Acp1_AT2

3. Riboflavin kinase, EC 2.7.1.26
   ATP + Riboflavin => ADP + FMN + H+  (cytosol)
   Genes: Rfk_AT1

4. FMN adenylyltransferase, EC 2.7.7.2
   ATP + FMN + H+ => FAD + Diphosphate  (cytosol)
   Genes: FadS_AT1 or FadS_AT2

Subsystem: Riboflavin Metabolism